One subsystem of AGORA2 Streptococcus agalactiae STIR CD 17, a genome-scale metabolic model of Streptococcus agalactiae STIR CD 17, version 2.01: 3 reactions.

1. dihydrodipicolinate synthase, EC 4.3.3.7
   L-Aspartate 4-semialdehyde + Pyruvate -> 2,3-Dihydrodipicolinate + 2 H2O + H+  (cytosol)

2. dihydrodipicolinate reductase (NADPH), EC 1.3.1.26
   2,3-Dihydrodipicolinate + H+ + NADPH -> NADP+ + 2,3,4,5-Tetrahydrodipicolinate  (cytosol)

3. 2,3,4,5-Tetrahydrodipicolinate conversion to L-2-Amino-6-oxopimelate (spontaneous)
   H2O + H+ + 2,3,4,5-Tetrahydrodipicolinate -> L-2-Amino-6-oxopimelate  (cytosol)

Subsystem: Lysine metabolism